A KEGG organism pathway
Organism: Mycoplasmoides pneumoniae 309 (Prokaryotes > Bacteria > Mycoplasmatota > Mycoplasmoides)
Derived from the reference map by orthology, which does not show that the pathway is active here.

## Reactions
* D-Glucose 1-phosphate <=> UDP-glucose. UTP + D-Glucose 1-phosphate <=> Diphosphate + UDP-glucose (R00289, EC 2.7.7.9). Catalysed by UTP--glucose-1-phosphate uridylyltransferase: gtaB (MPNA6670).

## Other genes on the map
* galE (MPNA2570): UDP-glucose 4-epimerase [K01784; EC 5.1.3.2]
* glf (MPNA2780): UDP-galactopyranose mutase [K01854; EC 5.4.99.9]
* cpsG (MPNA0660): phosphomannomutase/phosphoglucomutase [K01840; EC 5.4.2.8]

Name of this pathway: O-Antigen nucleotide sugar biosynthesis - Mycoplasmoides pneumoniae 309
KEGG pathway mpm00541
Class: Metabolism > Glycan biosynthesis and metabolism
